Microbial metabolism in diverse environments - Streptococcus gordonii
KEGG pathway sgo01120
Organism: Streptococcus gordonii (Prokaryotes > Bacteria > Bacilli > Streptococcus)
Genes are placed on KEGG's reference pathway by orthology. The organism may not use every step.
Class: Pathway map

[Pentose phosphate pathway, oxidative phase, glucose-6P => ribulose-5P (module M00006, complete in this genome)]
(1) beta-D-Glucose 6-phosphate <=> D-Glucono-1,5-lactone 6-phosphate. beta-D-Glucose 6-phosphate + NADP+ <=> D-Glucono-1,5-lactone 6-phosphate + NADPH + H+ (R02736, EC 1.1.1.363, 1.1.1.49). Catalysed by glucose-6-phosphate 1-dehydrogenase: zwf (SGO_0788). Alternatively: beta-D-Glucose 6-phosphate + NAD+ <=> D-Glucono-1,5-lactone 6-phosphate + NADH + H+ (R10907, EC 1.1.1.363). Catalysed by glucose-6-phosphate 1-dehydrogenase: zwf.
(2) D-Glucono-1,5-lactone 6-phosphate <=> 6-Phospho-D-gluconate. D-Glucono-1,5-lactone 6-phosphate + H2O <=> 6-Phospho-D-gluconate (R02035, EC 3.1.1.31). Catalysed by 6-phosphogluconolactonase: SGO_1422.
(3) 6-Phospho-D-gluconate <=> D-Ribulose 5-phosphate. 6-Phospho-D-gluconate + NADP+ <=> D-Ribulose 5-phosphate + CO2 + NADPH + H+ (R01528, EC 1.1.1.44). Catalysed by 6-phosphogluconate dehydrogenase: gnd (SGO_0503). Alternatively: 6-Phospho-D-gluconate + NAD+ <=> D-Ribulose 5-phosphate + CO2 + NADH + H+ (R10221, EC 1.1.1.343). Catalysed by 6-phosphogluconate dehydrogenase: gnd.

[Phosphate acetyltransferase-acetate kinase pathway, acetyl-CoA => acetate (module M00579, complete in this genome)]
(1) Acetyl-CoA <=> Acetyl phosphate. Acetyl-CoA + Orthophosphate <=> CoA + Acetyl phosphate (R00230, EC 2.3.1.8). Catalysed by phosphate acetyltransferase: pta (SGO_1219).
(2) Acetyl phosphate <=> Acetate. ATP + Acetate <=> ADP + Acetyl phosphate (R00315, EC 2.7.2.1). Catalysed by acetate kinase: ackA (SGO_1916).

[Pentose phosphate pathway (Pentose phosphate cycle) (module M00004, partly present)]
(1) beta-D-Glucose 6-phosphate <=> D-Glucono-1,5-lactone 6-phosphate. Reaction R02736 (zwf), as in step 1 of module M00006. Alternatively: Reaction R10907 (zwf), as in step 1 of module M00006.
(2) D-Glucono-1,5-lactone 6-phosphate <=> 6-Phospho-D-gluconate. Reaction R02035 (SGO_1422), as in step 2 of module M00006.
(3) 6-Phospho-D-gluconate <=> D-Ribulose 5-phosphate. Reaction R01528 (gnd), as in step 3 of module M00006. Alternatively: Reaction R10221 (gnd), as in step 3 of module M00006.
(4) D-Ribulose 5-phosphate <=> D-Xylulose 5-phosphate (R01529, EC 5.1.3.1). Catalysed by ribulose-phosphate 3-epimerase: rpe (SGO_0198).
(5) From the product of step 3: D-Ribulose 5-phosphate <=> D-Ribose 5-phosphate. D-Ribose 5-phosphate <=> D-Ribulose 5-phosphate (R01056, EC 5.3.1.6). Catalysed by ribose 5-phosphate isomerase A: rpiA (SGO_1265).
(6) D-Ribose 5-phosphate + D-Xylulose 5-phosphate <=> Sedoheptulose 7-phosphate + D-Glyceraldehyde 3-phosphate. Reaction R01641. No gene is listed for this step.
(7) Sedoheptulose 7-phosphate + D-Glyceraldehyde 3-phosphate <=> D-Erythrose 4-phosphate + D-Fructose 6-phosphate. Reaction R08575. No gene is listed for this step.
(8) D-Erythrose 4-phosphate + D-Xylulose 5-phosphate <=> D-Fructose 6-phosphate + D-Glyceraldehyde 3-phosphate. Reaction R01067. No gene is listed for this step.
(9) D-Fructose 6-phosphate <=> alpha-D-Glucose 6-phosphate. alpha-D-Glucose 6-phosphate <=> D-Fructose 6-phosphate (R13199, EC 5.3.1.9). Catalysed by glucose-6-phosphate isomerase: pgi (SGO_0154).
(10) alpha-D-Glucose 6-phosphate <=> beta-D-Glucose 6-phosphate (R02739, EC 5.3.1.9). Catalysed by glucose-6-phosphate isomerase: pgi.

[Reductive pentose phosphate cycle (Calvin cycle) (module M00165, partly present)]
(1) CO2 + D-Ribulose 1,5-bisphosphate <=> 3-Phospho-D-glycerate. Reaction R00024. No gene is listed for this step.
(2) 3-Phospho-D-glycerate <=> 3-Phospho-D-glyceroyl phosphate. ATP + 3-Phospho-D-glycerate <=> ADP + 3-Phospho-D-glyceroyl phosphate (R01512, EC 2.7.2.3). Catalysed by phosphoglycerate kinase: pgk (SGO_0209).
(3) 3-Phospho-D-glyceroyl phosphate <=> D-Glyceraldehyde 3-phosphate. D-Glyceraldehyde 3-phosphate + Orthophosphate + NAD+ <=> 3-Phospho-D-glyceroyl phosphate + NADH + H+ (R01061, EC 1.2.1.12). Catalysed by glyceraldehyde 3-phosphate dehydrogenase (phosphorylating): gap (SGO_0207).
(4) D-Glyceraldehyde 3-phosphate <=> Glycerone phosphate (R01015, EC 5.3.1.1). Catalysed by triosephosphate isomerase (TIM): tpiA (SGO_0762).
(5) D-Glyceraldehyde 3-phosphate + Glycerone phosphate <=> D-Fructose 1,6-bisphosphate. D-Fructose 1,6-bisphosphate <=> Glycerone phosphate + D-Glyceraldehyde 3-phosphate (R01068, EC 4.1.2.13). Catalysed by fructose-bisphosphate aldolase, class II: fba (SGO_1745).
(6) D-Fructose 1,6-bisphosphate <=> D-Fructose 6-phosphate. D-Fructose 1,6-bisphosphate + H2O <=> D-Fructose 6-phosphate + Orthophosphate (R00762, EC 3.1.3.11). Catalysed by fructose-1,6-bisphosphatase III: SGO_0813.
(7) D-Fructose 6-phosphate + D-Glyceraldehyde 3-phosphate <=> D-Erythrose 4-phosphate + D-Xylulose 5-phosphate. Reaction R01067. No gene is listed for this step.
(8) D-Erythrose 4-phosphate + Glycerone phosphate <=> Sedoheptulose 1,7-bisphosphate. Sedoheptulose 1,7-bisphosphate <=> Glycerone phosphate + D-Erythrose 4-phosphate (R01829, EC 4.1.2.13). Catalysed by fructose-bisphosphate aldolase, class II: fba.
(9) From the product of step 7: D-Erythrose 4-phosphate + D-Fructose 6-phosphate <=> Sedoheptulose 7-phosphate + D-Glyceraldehyde 3-phosphate. Reaction R08575. No gene is listed for this step.
(10) From the product of step 8: Sedoheptulose 1,7-bisphosphate <=> Sedoheptulose 7-phosphate. Reaction R01845. No gene is listed for this step.
(11) Sedoheptulose 7-phosphate + D-Glyceraldehyde 3-phosphate <=> D-Ribose 5-phosphate + D-Xylulose 5-phosphate. Reaction R01641. No gene is listed for this step.
(12) D-Ribose 5-phosphate <=> D-Ribulose 5-phosphate. Reaction R01056 (rpiA), as in step 5 of module M00004.
(13) From the product of step 11: D-Xylulose 5-phosphate <=> D-Ribulose 5-phosphate. Reaction R01529 (rpe), as in step 4 of module M00004.
(14) D-Ribulose 5-phosphate <=> D-Ribulose 1,5-bisphosphate. Reaction R01523. No gene is listed for this step.

[C4-dicarboxylic acid cycle, phosphoenolpyruvate carboxykinase type (module M00170, partly present)]
(1) Phosphoenolpyruvate <=> Oxaloacetate. Orthophosphate + Oxaloacetate <=> H2O + Phosphoenolpyruvate + CO2 (R00345, EC 4.1.1.31). Catalysed by phosphoenolpyruvate carboxylase: ppc (SGO_0760).
(2) Oxaloacetate <=> L-Aspartate. Reaction R00355. No gene is listed for this step.
(3) L-Aspartate <=> Oxaloacetate. Reaction R00355. No gene is listed for this step.
(4) Oxaloacetate <=> Phosphoenolpyruvate. ATP + Oxaloacetate <=> ADP + Phosphoenolpyruvate + CO2 (R00341, EC 4.1.1.49). Catalysed by phosphoenolpyruvate carboxykinase (ATP): SGO_1656.

[Further reactions]
* Acetyl-CoA <=> Malonyl-CoA. ATP + Acetyl-CoA + HCO3- <=> ADP + Orthophosphate + Malonyl-CoA (R00742, EC 6.4.1.2). Catalysed by acetyl-CoA carboxylase, biotin carboxylase subunit: accC (SGO_1689); acetyl-CoA carboxylase carboxyl transferase subunit alpha: accA (SGO_1687); acetyl-CoA carboxylase carboxyl transferase subunit beta: accD (SGO_1688); acetyl-CoA carboxylase biotin carboxyl carrier protein: accB (SGO_1691).
* 2-Hydroxymuconate <=> gamma-Oxalocrotonate (R03966, EC 5.3.2.6). Catalysed by 4-oxalocrotonate tautomerase: SGO_1156.
* Acetaldehyde <=> Acetyl-CoA. Acetaldehyde + CoA + NAD+ <=> Acetyl-CoA + NADH + H+ (R00228, EC 1.2.1.10). Catalysed by acetaldehyde dehydrogenase / alcohol dehydrogenase: acdH (SGO_0113).
* 2-Hydroxy-5-methyl-cis,cis-muconate <=> 2-Oxo-5-methyl-cis-muconate (R05389, EC 5.3.2.6). Catalysed by 4-oxalocrotonate tautomerase: SGO_1156.
* Pyruvate <=> Phosphoenolpyruvate. ATP + Pyruvate + Orthophosphate <=> AMP + Phosphoenolpyruvate + Diphosphate (R00206, EC 2.7.9.1). Catalysed by pyruvate, orthophosphate dikinase: ppdK (SGO_0810).
* 2-Oxoglutarate <=> Isocitrate. Isocitrate + NADP+ <=> 2-Oxoglutarate + CO2 + NADPH + H+ (R00267, EC 1.1.1.42). Catalysed by isocitrate dehydrogenase: icd (SGO_1611).
* Isocitrate <=> cis-Aconitate. Isocitrate <=> cis-Aconitate + H2O (R01900, EC 4.2.1.3). Catalysed by aconitate hydratase A / 2-methylisocitrate dehydratase: acnA (SGO_1613).
* cis-Aconitate <=> Citrate. Citrate <=> cis-Aconitate + H2O (R01325, EC 4.2.1.3). Catalysed by aconitate hydratase A / 2-methylisocitrate dehydratase: acnA.
* Oxaloacetate + Acetyl-CoA <=> Citrate. Citrate + CoA <=> Acetyl-CoA + H2O + Oxaloacetate (R00351, EC 2.3.3.5). Catalysed by 2-methylcitrate synthase: citZ (SGO_1612).
* Isocitrate <=> Oxalosuccinate. Isocitrate + NADP+ <=> Oxalosuccinate + NADPH + H+ (R01899, EC 1.1.1.42). Catalysed by isocitrate dehydrogenase: icd.
* Oxalosuccinate <=> 2-Oxoglutarate. Oxalosuccinate <=> 2-Oxoglutarate + CO2 (R00268, EC 1.1.1.42). Catalysed by isocitrate dehydrogenase: icd.
* 2-Oxoglutarate <=> L-Glutamate. L-Glutamate + NADP+ + H2O <=> 2-Oxoglutarate + Ammonia + NADPH + H+ (R00248, EC 1.4.1.4). Catalysed by glutamate dehydrogenase (NADP+): gdhA (SGO_0276).
* Glycine <=> L-Serine. 5,10-Methylenetetrahydrofolate + Glycine + H2O <=> Tetrahydrofolate + L-Serine (R00945, EC 2.1.2.1). Catalysed by glycine hydroxymethyltransferase: glyA (SGO_1151).
* D-Glycerate <=> 2-Phospho-D-glycerate. D-Glycerate + ATP <=> 2-Phospho-D-glycerate + ADP (R08572, EC 2.7.1.165). Catalysed by glycerate 2-kinase: SGO_1429.
* 2-Phospho-D-glycerate <=> Phosphoenolpyruvate. 2-Phospho-D-glycerate <=> Phosphoenolpyruvate + H2O (R00658, EC 4.2.1.11). Catalysed by enolase 1/2/3: eno (SGO_1426).
* Formate + Tetrahydrofolate <=> 10-Formyltetrahydrofolate. Tetrahydrofolate + Formate + ATP <=> ADP + Orthophosphate + 10-Formyltetrahydrofolate (R00943, EC 6.3.4.3). Catalysed by formate--tetrahydrofolate ligase: fhs-1 (SGO_1210), fhs-2 (SGO_1808).
* 10-Formyltetrahydrofolate <=> 5,10-Methenyltetrahydrofolate. 5,10-Methenyltetrahydrofolate + H2O <=> 10-Formyltetrahydrofolate + H+ (R01655, EC 3.5.4.9). Catalysed by methylenetetrahydrofolate dehydrogenase (NADP+) / methenyltetrahydrofolate cyclohydrolase: folD (SGO_0690).
* 5,10-Methenyltetrahydrofolate <=> 5,10-Methylenetetrahydrofolate. 5,10-Methylenetetrahydrofolate + NADP+ <=> 5,10-Methenyltetrahydrofolate + NADPH (R01220, EC 1.5.1.5). Catalysed by methylenetetrahydrofolate dehydrogenase (NADP+) / methenyltetrahydrofolate cyclohydrolase: folD.
* 5,10-Methylenetetrahydrofolate <=> 5-Methyltetrahydrofolate. 5-Methyltetrahydrofolate + NAD+ <=> 5,10-Methylenetetrahydrofolate + NADH + H+ (R07168, EC 1.5.1.54). Catalysed by methylenetetrahydrofolate reductase (NADH): metF (SGO_0311).
* L-Aspartate <=> 4-Phospho-L-aspartate. ATP + L-Aspartate <=> ADP + 4-Phospho-L-aspartate (R00480, EC 2.7.2.4). Catalysed by aspartate kinase: SGO_1701.
* 4-Phospho-L-aspartate <=> L-Aspartate 4-semialdehyde. L-Aspartate 4-semialdehyde + Orthophosphate + NADP+ <=> 4-Phospho-L-aspartate + NADPH + H+ (R02291, EC 1.2.1.11). Catalysed by aspartate-semialdehyde dehydrogenase: asd (SGO_1206).
* Ascorbate <=> L-Ascorbate 6-phosphate. Protein N(pi)-phospho-L-histidine + Ascorbate <=> Protein histidine + L-Ascorbate 6-phosphate (R07671, EC 2.7.1.194). Catalysed by ascorbate PTS system EIIB component: SGO_0422; ascorbate PTS system EIIC component: SGO_0423.
* D-Fructose 6-phosphate <=> D-Fructose 1,6-bisphosphate. ATP + D-Fructose 6-phosphate <=> ADP + D-Fructose 1,6-bisphosphate (R00756, EC 2.7.1.11). Catalysed by 6-phosphofructokinase 1: SGO_1340.
* (Z)-But-2-ene-1,2,3-tricarboxylate <=> (2S,3R)-3-Hydroxybutane-1,2,3-tricarboxylate. (2S,3R)-3-Hydroxybutane-1,2,3-tricarboxylate <=> (Z)-But-2-ene-1,2,3-tricarboxylate + H2O (R04425, EC 4.2.1.99). Catalysed by aconitate hydratase A / 2-methylisocitrate dehydratase: acnA.
* Pyruvate <=> Phosphoenolpyruvate. ATP + Pyruvate <=> ADP + Phosphoenolpyruvate (R00200, EC 2.7.1.40). Catalysed by pyruvate kinase: pyk (SGO_1339).
* Pyruvate <=> Acetyl-CoA. Pyruvate + CoA + NAD+ <=> Acetyl-CoA + CO2 + NADH + H+ (R00209, EC 1.2.1.104). Catalysed by pyruvate dehydrogenase E1 component subunit alpha: acoA (SGO_1133); pyruvate dehydrogenase E1 component subunit beta: SGO_1132; dihydrolipoyl dehydrogenase: SGO_1130; pyruvate dehydrogenase E2 component (dihydrolipoyllysine-residue acetyltransferase): sucB (SGO_1131).
* Pyruvate <=> Acetyl-CoA. Acetyl-CoA + Formate <=> CoA + Pyruvate (R00212, EC 2.3.1.54). Catalysed by formate C-acetyltransferase: pfl (SGO_0247).
* 2-Oxoglutarate <=> Succinyl-CoA. 2-Oxoglutarate + CoA + NAD+ <=> Succinyl-CoA + CO2 + NADH + H+ (R08549, EC 1.2.1.105). Catalysed by dihydrolipoyl dehydrogenase: SGO_1130.
* D-Fructose 6-phosphate <=> D-Erythrose 4-phosphate. D-Fructose 6-phosphate + Orthophosphate <=> Acetyl phosphate + D-Erythrose 4-phosphate + H2O (R00761, EC 4.1.2.22). Catalysed by xylulose-5-phosphate/fructose-6-phosphate phosphoketolase: xfp (SGO_0312).
* D-Ribose 5-phosphate <=> 5-Phospho-alpha-D-ribose 1-diphosphate. ATP + D-Ribose 5-phosphate <=> AMP + 5-Phospho-alpha-D-ribose 1-diphosphate (R01049, EC 2.7.6.1). Catalysed by ribose-phosphate pyrophosphokinase: SGO_1224, SGO_2106.
* L-Serine <=> O-Acetyl-L-serine. L-Serine + Acetyl-CoA <=> O-Acetyl-L-serine + CoA (R00586, EC 2.3.1.30). Catalysed by serine O-acetyltransferase: cysE (SGO_0345).
* Hydrogen sulfide + O-Acetyl-L-serine <=> Acetate + L-Cysteine. O-Acetyl-L-serine + Hydrogen sulfide <=> L-Cysteine + Acetate (R00897, EC 2.5.1.47). Catalysed by cysteine synthase: cysK (SGO_0606).
* L-Serine <=> 5,10-Methylenetetrahydromethanopterin. L-Serine + 5,6,7,8-Tetrahydromethanopterin <=> 5,10-Methylenetetrahydromethanopterin + Glycine + H2O (R09099, EC 2.1.2.1). Catalysed by glycine hydroxymethyltransferase: glyA.
* 2-Phospho-D-glycerate <=> 3-Phospho-D-glycerate (R01518, EC 5.4.2.11). Catalysed by 2,3-bisphosphoglycerate-dependent phosphoglycerate mutase: gpmA (SGO_0704).
* alpha-D-Glucose 6-phosphate <=> beta-D-Fructose 6-phosphate (R02740, EC 5.3.1.9). Catalysed by glucose-6-phosphate isomerase: pgi.
* L-Aspartate 4-semialdehyde <=> (2S,4S)-4-Hydroxy-2,3,4,5-tetrahydrodipicolinate. L-Aspartate 4-semialdehyde + Pyruvate <=> (2S,4S)-4-Hydroxy-2,3,4,5-tetrahydrodipicolinate + H2O (R10147, EC 4.3.3.7). Catalysed by 4-hydroxy-tetrahydrodipicolinate synthase: dapA (SGO_1205).
* Ammonia <=> L-Glutamine. ATP + L-Glutamate + Ammonia <=> ADP + Orthophosphate + L-Glutamine (R00253, EC 6.3.1.2). Catalysed by glutamine synthetase: glnA (SGO_0215).
* 3'-Phosphoadenylyl sulfate <=> Adenylyl sulfate. 3'-Phosphoadenylyl sulfate + H2O <=> Adenylyl sulfate + Orthophosphate (R00508, EC 3.1.3.7). Catalysed by bifunctional oligoribonuclease and PAP phosphatase NrnA: SGO_0849.
* O-Succinyl-L-homoserine + Hydrogen sulfide <=> L-Homocysteine + Succinate (R01288, EC 2.5.1.48). Catalysed by cystathionine gamma-synthase: SGO_1636.
* Carbamoyl phosphate <=> Ammonia + CO2. ATP + Ammonia + HCO3- <=> ADP + Carbamoyl phosphate + H2O (R00150, EC 2.7.2.2). Catalysed by carbamate kinase: arcC (SGO_1591).
* D-Glucose 1-phosphate <=> UDP-glucose. UTP + D-Glucose 1-phosphate <=> Diphosphate + UDP-glucose (R00289, EC 2.7.7.9). Catalysed by UTP--glucose-1-phosphate uridylyltransferase: galU (SGO_0163).
* O-Phospho-L-serine <=> L-Serine. O-Phospho-L-serine + H2O <=> L-Serine + Orthophosphate (R00582, EC 3.1.3.3). Catalysed by phosphoserine phosphatase: serB (SGO_1430).
* Ethanol <=> Acetaldehyde. Ethanol + NAD+ <=> Acetaldehyde + NADH + H+ (R00754, EC 1.1.1.1). Catalysed by acetaldehyde dehydrogenase / alcohol dehydrogenase: acdH; alcohol dehydrogenase, propanol-preferring: adhA (SGO_0565).
* D-Fructose 1-phosphate <=> Glycerone phosphate. D-Fructose 1-phosphate <=> Glycerone phosphate + D-Glyceraldehyde (R02568, EC 4.1.2.13). Catalysed by fructose-bisphosphate aldolase, class II: fba.
* alpha-D-Glucose <=> beta-D-Glucose (R01602, EC 5.1.3.3). Catalysed by aldose 1-epimerase: galM (SGO_0049).
* beta-D-Glucose <=> beta-D-Glucose 6-phosphate. ATP + beta-D-Glucose <=> ADP + beta-D-Glucose 6-phosphate (R01600, EC 2.7.1.2). Catalysed by glucokinase: glcK (SGO_1144).
* alpha-D-Glucose <=> alpha-D-Glucose 6-phosphate. ATP + alpha-D-Glucose <=> ADP + alpha-D-Glucose 6-phosphate (R01786, EC 2.7.1.2). Catalysed by glucokinase: glcK.
* D-Glucose 1-phosphate <=> alpha-D-Glucose 6-phosphate (R00959, EC 5.4.2.2). Catalysed by phosphoglucomutase: manB (SGO_1215).
* Butanal <=> Butanoyl-CoA. Butanal + CoA + NAD+ <=> Butanoyl-CoA + NADH + H+ (R01172, EC 1.2.1.10). Catalysed by acetaldehyde dehydrogenase / alcohol dehydrogenase: acdH.
* Benzoyl phosphate <=> Benzoate. Benzoyl phosphate + H2O <=> Benzoate + Orthophosphate (R01421, EC 3.6.1.7). Catalysed by acylphosphatase: SGO_0522.
* L-Homoserine <=> O-Phospho-L-homoserine. ATP + L-Homoserine <=> ADP + O-Phospho-L-homoserine (R01771, EC 2.7.1.39). Catalysed by homoserine kinase: thrB (SGO_0802).
* O-Phospho-L-homoserine <=> L-Threonine. O-Phospho-L-homoserine + H2O <=> L-Threonine + Orthophosphate (R01466, EC 4.2.3.1). Catalysed by threonine synthase: thrC (SGO_0139).
* L-Homoserine <=> L-Aspartate 4-semialdehyde. L-Homoserine + NAD+ <=> L-Aspartate 4-semialdehyde + NADH + H+ (R01773, EC 1.1.1.3). Catalysed by homoserine dehydrogenase: hom (SGO_0801).
* L-Homoserine <=> L-Aspartate 4-semialdehyde. L-Homoserine + NADP+ <=> L-Aspartate 4-semialdehyde + NADPH + H+ (R01775, EC 1.1.1.3). Catalysed by homoserine dehydrogenase: hom.
* L-Homoserine <=> O-Succinyl-L-homoserine. Succinyl-CoA + L-Homoserine <=> CoA + O-Succinyl-L-homoserine (R01777, EC 2.3.1.46). Catalysed by homoserine O-succinyltransferase/O-acetyltransferase: metA (SGO_1002).
* (S)-Lactate <=> Pyruvate. (S)-Lactate + NAD+ <=> Pyruvate + NADH + H+ (R00703, EC 1.1.1.27). Catalysed by L-lactate dehydrogenase: SGO_1232, SGO_1369.
* (S)-Lactate <=> (S)-Malate. (S)-Malate <=> (S)-Lactate + CO2 (R11074, EC 4.1.1.101). Catalysed by malolactic enzyme: SGO_0372.
* N-Succinyl-LL-2,6-diaminoheptanedioate <=> LL-2,6-Diaminoheptanedioate. N-Succinyl-LL-2,6-diaminoheptanedioate + H2O <=> Succinate + LL-2,6-Diaminoheptanedioate (R02734, EC 3.5.1.18). Catalysed by succinyl-diaminopimelate desuccinylase: SGO_0459.
* meso-2,6-Diaminoheptanedioate <=> L-Lysine. meso-2,6-Diaminoheptanedioate <=> L-Lysine + CO2 (R00451, EC 4.1.1.20). Catalysed by diaminopimelate decarboxylase: lysA (SGO_1678).
* D-Fructose <=> D-Fructose 1-phosphate. Protein N(pi)-phospho-L-histidine + D-Fructose <=> Protein histidine + D-Fructose 1-phosphate (R03232, EC 2.7.1.202). Catalysed by fructose PTS system EIIBC or EIIC component: fruA (SGO_1113).
* 2,3,4,5-Tetrahydrodipicolinate <=> (2S,4S)-4-Hydroxy-2,3,4,5-tetrahydrodipicolinate. 2,3,4,5-Tetrahydrodipicolinate + NAD+ + H2O <=> (2S,4S)-4-Hydroxy-2,3,4,5-tetrahydrodipicolinate + NADH + H+ (R04198, EC 1.17.1.8). Catalysed by 4-hydroxy-tetrahydrodipicolinate reductase: dapB (SGO_1116).
* 2,3,4,5-Tetrahydrodipicolinate <=> (2S,4S)-4-Hydroxy-2,3,4,5-tetrahydrodipicolinate. 2,3,4,5-Tetrahydrodipicolinate + NADP+ + H2O <=> (2S,4S)-4-Hydroxy-2,3,4,5-tetrahydrodipicolinate + NADPH + H+ (R04199, EC 1.17.1.8). Catalysed by 4-hydroxy-tetrahydrodipicolinate reductase: dapB.
* 2,3,4,5-Tetrahydrodipicolinate <=> N-Succinyl-2-L-amino-6-oxoheptanedioate. Succinyl-CoA + 2,3,4,5-Tetrahydrodipicolinate + H2O <=> CoA + N-Succinyl-2-L-amino-6-oxoheptanedioate (R04365, EC 2.3.1.117). Catalysed by 2,3,4,5-tetrahydropyridine-2,6-dicarboxylate N-succinyltransferase: SGO_0158.
* N-Succinyl-LL-2,6-diaminoheptanedioate <=> N-Succinyl-2-L-amino-6-oxoheptanedioate. N-Succinyl-LL-2,6-diaminoheptanedioate + 2-Oxoglutarate <=> N-Succinyl-2-L-amino-6-oxoheptanedioate + L-Glutamate (R04475, EC 2.6.1.17). Catalysed by acetylornithine/N-succinyldiaminopimelate aminotransferase: argD (SGO_1566).
* trans-3-Chloro-2-propene-1-ol <=> trans-3-Chloroallyl aldehyde. trans-3-Chloro-2-propene-1-ol + NAD+ <=> trans-3-Chloroallyl aldehyde + NADH + H+ (R05233, EC 1.1.1.1). Catalysed by acetaldehyde dehydrogenase / alcohol dehydrogenase: acdH; alcohol dehydrogenase, propanol-preferring: adhA.
* cis-3-Chloro-2-propene-1-ol <=> cis-3-Chloroallyl aldehyde. cis-3-Chloro-2-propene-1-ol + NAD+ <=> cis-3-Chloroallyl aldehyde + NADH + H+ (R05234, EC 1.1.1.1). Catalysed by acetaldehyde dehydrogenase / alcohol dehydrogenase: acdH; alcohol dehydrogenase, propanol-preferring: adhA.
* 1-Hydroxymethylnaphthalene <=> 1-Naphthaldehyde. 1-Hydroxymethylnaphthalene + NAD+ <=> 1-Naphthaldehyde + NADH + H+ (R06917, EC 1.1.1.1). Catalysed by acetaldehyde dehydrogenase / alcohol dehydrogenase: acdH; alcohol dehydrogenase, propanol-preferring: adhA.
* (2-Naphthyl)methanol <=> 2-Naphthaldehyde. (2-Naphthyl)methanol + NAD+ <=> 2-Naphthaldehyde + NADH + H+ (R06927, EC 1.1.1.1). Catalysed by acetaldehyde dehydrogenase / alcohol dehydrogenase: acdH; alcohol dehydrogenase, propanol-preferring: adhA.

[Modules complete in this genome]
* Pentose phosphate pathway, oxidative phase, glucose-6P => ribulose-5P (M00006)
* Phosphate acetyltransferase-acetate kinase pathway, acetyl-CoA => acetate (M00579)
